Pyrimidine metabolism in Helcococcus kunzii
Subsystem of 40091.23 (emmamglass/PATHGENN), a genome-scale metabolic model of Helcococcus kunzii. It holds 57 reactions and 40 genes.
The model file names no subsystems; reactions are grouped by the subsystem or pathway that their identifiers have in BiGG, VMH, KEGG or MetaCyc, so a group may be only a fragment of its pathway.
Gene identifiers with a prefix, such as bprm:CL3_34820, appear to be sequence matches in KEGG and can belong to other species.

- Orotidylic acid + PPi + H+ <-> PRPP + Orotate in the cytosol. OPRT (EC 2.4.2.10), encoded by bprm:CL3_34820.
- Uracil + PRPP -> PPi + H+ + UMP in the cytosol. UMP diphosphorylase (EC 2.4.2.9), encoded by fma:FMG_1081.
- ATP + H+ + UMP <-> ADP + UDP in the cytosol. Ump Kinase (EC 2.7.4.14, 2.7.4.22, 2.7.4.4), encoded by pmic:NW74_04410 or cdc:CD196_1736.
- H2O + UMP -> Phosphate + Uridine in the cytosol. Rxnqt-4150 (EC 3.1.3.5), encoded by bana:BARAN1_0251 or bsaf:BSL056_04610 or carg:RSJ17_15705 or bthv:CQJ30_17140.
- Phosphate + Uridine <-> Ribose 1-phosphate + Uracil in the cytosol. Uridine:Phosphate Alpha-D-Ribosyltransferase (EC 2.4.2.2, 2.4.2.3), encoded by rgn:RGna_07675.
- Phosphate + Deoxyuridine <-> Uracil + deoxyribose-1-phosphate in the cytosol. deoxyuridine:orthophosphate 2-deoxy-D-ribosyltransferase (EC 2.4.2.1, 2.4.2.23, 2.4.2.3), encoded by rgn:RGna_07675 or rto:RTO_23420 or erl:AOC36_04590.
- Phosphate + Thymidine <-> deoxyribose-1-phosphate + Thymine in the cytosol. Thymidine:Phosphate Deoxy-Alpha-D-Ribosyltransferase (EC 2.4.2.2, 2.4.2.4), encoded by rgn:RGna_07675.
- Cytosine + Ribose 1-phosphate -> Phosphate + Cytidine in the cytosol. Cytidine:orthophosphate alpha-D-ribosyltransferase (EC 2.4.2.2), encoded by rgn:RGna_07675.
- H2O + H+ + Cytidine <-> NH3 + Uridine in the cytosol. Cytidine Deaminase (EC 3.5.4.5), encoded by era:ERE_04880.
- ITP + Uridine <-> H+ + IDP + UMP in the cytosol. ITP:uridine 5'-phosphotransferase (EC 2.7.1.48), encoded by bpb:bpr_I0532.
- ITP + Cytidine <-> CMP + H+ + IDP in the cytosol. ITP:cytidine 5'-phosphotransferase (EC 2.7.1.48), encoded by bpb:bpr_I0532.
- Uridine + dUTP <-> H+ + UMP + dUDP in the cytosol. dUTP:uridine 5'-phosphotransferase (EC 2.7.1.48), encoded by bpb:bpr_I0532.
- dGTP + Uridine <-> H+ + UMP + dGDP in the cytosol. dGTP:uridine 5'-phosphotransferase (EC 2.7.1.48), encoded by bpb:bpr_I0532.
- GTP + Uridine <-> GDP + H+ + UMP in the cytosol. GTP:uridine 5'-phosphotransferase (EC 2.7.1.48), encoded by bpb:bpr_I0532.
- UTP + Uridine <-> UDP + H+ + UMP in the cytosol. UTP:uridine 5'-phosphotransferase (EC 2.7.1.48), encoded by bpb:bpr_I0532.
- Uridine + dCTP <-> H+ + UMP + dCDP in the cytosol. dCTP:uridine 5'-phosphotransferase (EC 2.7.1.48), encoded by bpb:bpr_I0532.
- Uridine + TTP <-> H+ + UMP + dTDP in the cytosol. dTTP:uridine 5'-phosphotransferase (EC 2.7.1.48), encoded by bpb:bpr_I0532.
- ATP + Uridine <-> ADP + H+ + UMP in the cytosol. ATP:uridine 5'-phosphotransferase (EC 2.7.1.48), encoded by bpb:bpr_I0532.
- dATP + Uridine <-> H+ + UMP + dADP in the cytosol. dATP:uridine 5'-phosphotransferase (EC 2.7.1.48), encoded by bpb:bpr_I0532.
- dATP + Cytidine <-> CMP + H+ + dADP in the cytosol. dATP:cytidine 5'-phosphotransferase (EC 2.7.1.48), encoded by bpb:bpr_I0532.
- dTMP + ATP + H+ <-> dTDP + ADP in the cytosol. Thymidylate Kinase (EC 2.7.4.12, 2.7.4.13, 2.7.4.9), encoded by pmic:NW74_01720 or fma:FMG_1129.
- TTP + Cytidine <-> CMP + H+ + dTDP in the cytosol. dTTP:cytidine 5'-phosphotransferase (EC 2.7.1.48), encoded by bpb:bpr_I0532.
- CDP + trdrd <-> dCDP + H2O + trdox in the cytosol. 2'-Deoxycytidine diphosphate:oxidized-thioredoxin 2'-oxidoreductase (EC 1.17.4.1), encoded by sfc:Spiaf_0746 or sfc:Spiaf_0747.
- ATP + H+ + dCMP <-> ADP + dCDP in the cytosol. Cytidylate Kinase (EC 2.7.4.14, 2.7.4.25), encoded by cdc:CD196_1736.
- dCTP + Cytidine <-> CMP + H+ + dCDP in the cytosol. dCTP:cytidine 5'-phosphotransferase (EC 2.7.1.48), encoded by bpb:bpr_I0532.
- UDP + trdrd <-> dUDP + trdox + H2O in the cytosol. 2'-Deoxyuridine 5'-diphosphate:oxidized-thioredoxin (EC 1.17.4.1), encoded by sfc:Spiaf_0746 or sfc:Spiaf_0747.
- dUMP + ATP + H+ <-> ADP + dUDP in the cytosol. ATP:dUMP phosphotransferase (EC 2.7.4.4, 2.7.4.9), encoded by pmic:NW74_01720 or fma:FMG_1129.
- dUTP + Cytidine <-> CMP + H+ + dUDP in the cytosol. dUTP:cytidine 5'-phosphotransferase (EC 2.7.1.48), encoded by bpb:bpr_I0532.
- NADPH + H+ + trdox <-> NADP + trdrd in the cytosol. Thioredoxin Reductase (Nadph) (EC 1.6.4.5, 1.8.1.9), encoded by nmk:CHR53_22180 or cad:Curi_c10870 or elm:ELI_0642 or mpz:Marpi_1686 or nmk:CHR53_18985.
- CTP + trdrd <-> dCTP + H2O + trdox in the cytosol. 2'-Deoxyuridine 5'-Triphosphate:Oxydized-Thioredoxin 2'-Oxidoreductase (EC 1.17.4.2), encoded by cst:CLOST_2257.
- UTP + trdrd <-> H2O + dUTP + trdox in the cytosol. 2'-Deoxyuridine 5'-Triphosphate:Oxydized-Thioredoxin 2'-Oxidoreductase (EC 1.17.4.2), encoded by cst:CLOST_2257.
- dUTP + H2O -> PPi + 2 H+ + dUMP in the cytosol. Dutp Pyrophosphatase (EC 3.6.1.19, 3.6.1.23), encoded by pbq:C3V37_07720 or ntr:B0W44_04475 or apr:Apre_0946.
- H2O + dUMP -> Deoxyuridine + Phosphate in the cytosol. 5'-Nucleotidase (Dump) (EC 3.1.3.5), encoded by bana:BARAN1_0251 or bsaf:BSL056_04610 or carg:RSJ17_15705 or bthv:CQJ30_17140.
- H2O + H+ + Deoxycytidine <-> NH3 + Deoxyuridine in the cytosol. Deoxycytidine aminohydrolase (EC 3.5.4.14, 3.5.4.5), encoded by era:ERE_04880.
- ATP + Deoxyuridine <-> ADP + H+ + dUMP in the cytosol. ATP:deoxyuridine 5'-phosphotransferase (EC 2.7.1.21), encoded by cck:Ccar_21655.
- H2O + H+ + dCMP <-> NH3 + dUMP in the cytosol. Dcmp Aminohydrolase (EC 3.5.4.12), encoded by pbq:C3V37_00400.
- 5-10-Methylenetetrahydrofolate + dUMP -> dTMP + Dihydrofolate in the cytosol. 5,10-Methylenetetrahydrofolate:dUMP C-methyltransferase (EC 2.1.1.45), encoded by faa:HMPREF0389_01115.
- H2O + dTMP -> Thymidine + Phosphate in the cytosol. 5'-nucleotidase (dTMP) (EC 3.1.3.35, 3.1.3.5), encoded by bana:BARAN1_0251 or bsaf:BSL056_04610 or carg:RSJ17_15705 or bthv:CQJ30_17140.
- Thymidine + ATP <-> dTMP + ADP + H+ in the cytosol. ATP:thymidine 5'-phosphotransferase (EC 2.7.1.21), encoded by cck:Ccar_21655.
- dGTP + Cytidine <-> CMP + H+ + dGDP in the cytosol. dGTP:cytidine 5'-phosphotransferase (EC 2.7.1.48), encoded by bpb:bpr_I0532.
- UTP + Cytidine <-> UDP + CMP + H+ in the cytosol. UTP:cytidine 5'-phosphotransferase (EC 2.7.1.48), encoded by bpb:bpr_I0532.
- ATP + Cytidine <-> ADP + CMP + H+ in the cytosol. ATP:cytidine 5'-phosphotransferase (EC 2.7.1.-, 2.7.1.213, 2.7.1.48), encoded by bpb:bpr_I0532.
- GTP + Cytidine <-> GDP + CMP + H+ in the cytosol. GTP:cytidine 5'-phosphotransferase (EC 2.7.1.-, 2.7.1.48), encoded by bpb:bpr_I0532.
- S-Dihydroorotate + NAD <-> NADH + H+ + Orotate in the cytosol. (S)-Dihydroorotate:Nad+ Oxidoreductase (EC 1.3.1.14, 1.3.3.2), encoded by euc:EC1_21160.
- 2',3'-Cyclic UMP + H2O <-> 3'-UMP + H+ in the cytosol. 2',3'-Cyclic UMP 3'-nucleotidohydrolase (EC 3.1.4.16), encoded by phar:NCTC13077_01511 or bthv:CQJ30_17140 or cpf:CPF_2418.
- H2O + 3'-UMP -> Uridine + Phosphate in the cytosol. 3'-nucleotidase (3'-UMP) (EC 3.1.3.6), encoded by phar:NCTC13077_01511 or bthv:CQJ30_17140 or cpf:CPF_2418.
- 2',3'-Cyclic CMP + H2O <-> 3'-CMP + H+ in the cytosol. 2',3'-Cyclic CMP 3'-nucleotidohydrolase (EC 3.1.4.16), encoded by phar:NCTC13077_01511 or bthv:CQJ30_17140 or cpf:CPF_2418.
- H2O + 3'-CMP -> Cytidine + Phosphate in the cytosol. 3'-nucleotidase (3'-cMP) (EC 3.1.3.6), encoded by phar:NCTC13077_01511 or bthv:CQJ30_17140 or cpf:CPF_2418.
- H2CO3 + H2O + 2 ATP + L-Glutamine -> Carbamoylphosphate + 2 ADP + Phosphate + L-Glutamate + 2 H+ in the cytosol. CARBPSYN-RXN (EC 6.3.5.5), encoded by haxi:HAALTHF_04080n or bip:Bint_2269 or aarg:Aargi30884_09510 or ctc:CTC_01706.
- L-Aspartate + Carbamoylphosphate -> Phosphate + H+ + N-Carbamoyl-L-aspartate in the cytosol. ASPCARBTRANS-RXN (EC 2.1.3.2), encoded by euc:EC1_01130.
- N-Carbamoyl-L-aspartate + H+ <-> H2O + S-Dihydroorotate in the cytosol. Dihydroorotase (EC 3.5.2.3), encoded by aarg:Aargi30884_09570.
- H+ + Orotidylic acid -> CO2 + UMP in the cytosol. ODCase (EC 4.1.1.23), encoded by aarg:Aargi30884_09540.
- dCMP + H2O -> Deoxycytidine + Phosphate in the cytosol. 5'-Nucleotidase (Dcmp) (EC 3.1.3.-, 3.1.3.5), encoded by bana:BARAN1_0251 or bsaf:BSL056_04610 or carg:RSJ17_15705 or bthv:CQJ30_17140.
- CMP + H2O -> Phosphate + Cytidine in the cytosol. Cytidine-5'-Monophosphate Phosphohydrolase (EC 3.1.3.5, 3.1.3.91), encoded by bana:BARAN1_0251 or bsaf:BSL056_04610 or carg:RSJ17_15705 or bthv:CQJ30_17140.
- H2O + ATP + L-Glutamine + UTP -> ADP + Phosphate + L-Glutamate + CTP + 2 H+ in the cytosol. CTP synthase (EC 6.3.4.2), encoded by hhm:BN341_18130.
- ATP + NH3 + UTP -> ADP + Phosphate + CTP + 2 H+ in the cytosol. Utp:Ammonia Ligase (Adp-Forming) (EC 6.3.4.2), encoded by hhm:BN341_18130.
- ATP + CMP + H+ <-> ADP + CDP in the cytosol. Cytidylate Kinase (EC 2.7.4.14, 2.7.4.25), encoded by cdc:CD196_1736.

Genes: bprm:CL3_34820, sfc:Spiaf_0746, sfc:Spiaf_0747, phar:NCTC13077_01511, bthv:CQJ30_17140, cpf:CPF_2418, haxi:HAALTHF_04080n, bip:Bint_2269, aarg:Aargi30884_09510, ctc:CTC_01706, pmic:NW74_04410, cdc:CD196_1736, aarg:Aargi30884_09540, pmic:NW74_01720, fma:FMG_1129, fma:FMG_1081, nmk:CHR53_22180, cad:Curi_c10870, elm:ELI_0642, mpz:Marpi_1686, nmk:CHR53_18985, bana:BARAN1_0251, bsaf:BSL056_04610, carg:RSJ17_15705, pbq:C3V37_07720, ntr:B0W44_04475, apr:Apre_0946, hhm:BN341_18130, euc:EC1_21160, pbq:C3V37_00400, rgn:RGna_07675, rto:RTO_23420, erl:AOC36_04590, aarg:Aargi30884_09570, era:ERE_04880, cst:CLOST_2257, euc:EC1_01130, faa:HMPREF0389_01115, cck:Ccar_21655, bpb:bpr_I0532